D-galactosamine and N-acetyl-D-galactosamine degradation in an organism or community that the file does not name
Subsystem of output_orthofinder_from_IAI1 (PaulineGHG/aucomana), a genome-scale metabolic model of an organism or community that the file does not name. It holds 3 reactions and 7 genes.

1. N-acetylglucosamine-6-phosphate deacetylase (GlcNAc 6-P deacetylase)
   H2O + N-acetyl-D-galactosamine 6-phosphate => D-galactosamine 6-phosphate + acetate  (cytosol)
   Genes: (EC042_0705) or (EC042_3428)

2. tagatose-6-phosphate ketose/aldose isomerase
   D-galactosamine 6-phosphate + H2O => D-tagatofuranose 6-phosphate + ammonium  (cytosol)
   Genes: EC042_3430

3. tagatose 6-phosphate aldolase 1
   D-tagatofuranose 1,6-bisphosphate => glycerone phosphate + D-glyceraldehyde 3-phosphate  (cytosol)
   Genes: (EC042_2328) or (EC042_3423) or (EC042_2327) or (EC042_3431)